GCF_964065435.1_Pediococcus_parvulus_CIRM-BIA2501_protein_gapfilled_noO2_appliedMedium (Shinzen31/content): Cysteine and methionine metabolism
Organism: an organism or community that the file does not name
13 reactions and 10 genes.
The model file names no subsystems; reactions are grouped by the subsystem or pathway that their identifiers have in BiGG, VMH, KEGG or MetaCyc, so a group may be only a fragment of its pathway.

1. O4-succinyl-L-homoserine:hydrogen sulfide S-(3-amino-3-carboxypropyl)transferase (rxn05957_c0), EC 2.5.1.-, 2.5.1.48
   H2S + O-Succinyl-L-homoserine => Succinate + Homocysteine  (cytosol)
   Genes: WP_057784785.1 or WP_057784784.1

2. O-Succinyl-L-homoserine succinate-lyase (adding cysteine) (rxn15395_c0), EC 2.5.1.48, 4.2.99.9
   L-Cysteine + O-Succinyl-L-homoserine <=> Succinate + H+ + (2R)-2-azaniumyl-4-{[(2R)-2-azaniumyl-2-carboxylatoethyl]sulfanyl}butanoate  (cytosol)
   Genes: WP_057784785.1 or WP_057784784.1

3. RXN-721 (rxn28338_c0)
   L-Cysteine + O-Acetyl-L-homoserine <=> (2R)-2-azaniumyl-4-{[(2R)-2-azaniumyl-2-carboxylatoethyl]sulfanyl}butanoate + Acetate + H+  (cytosol)
   Genes: WP_057784784.1

4. O-Acetyl-L-homoserine succinate-lyase (adding cysteine) (rxn02302_c0), EC 2.5.1.48
   L-Cysteine + O-Acetyl-L-homoserine <=> Acetate + H+ + Cystathionine  (cytosol)
   Genes: WP_057784784.1

5. S-Adenosyl-L-homocysteine hydrolase (rxn00141_c0), EC 3.3.1.1
   H2O + S-Adenosyl-homocysteine <=> Homocysteine + Adenosine  (cytosol)
   Genes: WP_367365449.1

6. Methylthioadenosine methylthioribohydrolase (rxn01021_c0), EC 3.2.2.16, 3.2.2.9
   5-Methylthioadenosine + H2O <=> 5-Methylthio-D-ribose + Adenine  (cytosol)
   Genes: WP_057783910.1 and WP_057783910.1

7. S-Adenosyl-L-homocysteine homocysteinylribohydrolase (rxn00143_c0), EC 3.2.2.9
   H2O + S-Adenosyl-homocysteine <=> Adenine + S-Ribosylhomocysteine  (cytosol)
   Genes: WP_057783910.1

8. O-Succinyl-L-homoserine succinate-lyase (deaminating; 2-oxobutanoate-forming) (rxn00740_c0), EC 2.5.1.48, 4.3.1.-
   H2O + O-Succinyl-L-homoserine => 2-Oxobutyrate + NH3 + Succinate + H+  (cytosol)
   Genes: WP_057784784.1

9. O-acetyl-L-homoserine:hydrogen sulfide S-(3-amino-3-carboxypropyl)transferase (rxn00952_c0), EC 2.5.1.49, 4.2.99.10
   H2S + O-Acetyl-L-homoserine => Acetate + Homocysteine  (cytosol)
   Genes: WP_057784785.1

10. ATP:L-methionine S-adenosyltransferase (rxn00126_c0), EC 2.5.1.6
   H2O + ATP + L-Methionine => Phosphate + PPi + S-Adenosyl-L-methionine + H+  (cytosol)
   Genes: WP_057784826.1

11. L-Cysteine:2-oxoglutarate aminotransferase (rxn00647_c0), EC 2.6.1.1, 2.6.1.3
   2-Oxoglutarate + L-Cysteine <=> Mercaptopyruvate + L-Glutamate  (cytosol)
   Genes: WP_057782842.1 or WP_057783053.1

12. O-acetyl-L-homoserine acetate-lyase (L-homocysteine forming) (rxn06078_c0)
   H2S2O3 + O-Acetyl-L-homoserine + trdrd => Sulfite + Acetate + H+ + Homocysteine + trdox  (cytosol)
   Genes: WP_057784785.1

13. L-methionine:oxidized-thioredoxin S-oxidoreductase (rxn06077_c0), EC 1.8.4.13, 1.8.4.14
   H2O + L-Methionine + trdox <=> L-Methionine S-oxide + trdrd  (cytosol)
   Genes: WP_057782719.1 or WP_068808394.1 or WP_057784711.1